m-cresol degradation in Stanieria cyanosphaera
Subsystem of Stanieria-Cyanosphaera (paromita98/RECONSTRUCTION-OF-GENOME-SCALE-METABOLIC-MODEL), a genome-scale metabolic model of Stanieria cyanosphaera. It holds 5 reactions and 3 genes.

reaction | equation | compartment | EC | gene rule | PMID
rxn01902_c0: Phenylethylalcohol:NAD+ oxidoreductase | NAD + 2-phenylethanol <-> H+ + NADH + alpha-Tolualdehyde | cytosol | 1.1.1.1 | NC_019748_1_3754520_3757081 or NC_019748_1_3991164_3990058 | -
rxn02996_c0: 4-Hydroxyphenylethanol:NAD+ oxidoreductase | NAD + Tyrosol <-> H+ + NADH + 4-Hydroxyphenylacetaldehyde | cytosol | 1.1.1.1 | NC_019748_1_3754520_3757081 or NC_019748_1_3991164_3990058 | -
rxn03601_c0: p-Methylbenzaldehyde:NADP+ oxidoreductase | H2O + NADP + p-Tolualdehyde <-> 2 H+ + NADPH + Toluate | cytosol | 1.2.1.28 | NC_019748_1_2866411_2867820 | -
rxn03934_c0: rxn03934 | H2O + NADP + o-Tolualdehyde <-> 2 H+ + NADPH + o-Toluate | cytosol | 1.2.1.28 | NC_019748_1_2866411_2867820 | -
rxn03935_c0: rxn03935 | H2O + NADP + m-Tolualdehyde <-> 2 H+ + NADPH + m-toluate | cytosol | 1.2.1.28 | NC_019748_1_2866411_2867820 | -